Cardiolipin Biosynthesis CL(18:0/18:1(11Z)/18:0/20:4(5Z,8Z,11Z,14Z)) (SMP0078304, PW079320)

Organism: Bos taurus
Category: Metabolic

Summary
Cardiolipin (CL) is an important component of the inner mitochondrial membrane where it constitutes about 20% of the total lipid composition. It is essential for the optimal function of numerous enzymes that are involved in mitochondrial energy metabolism. (Wikipedia) Cardiolipin biosynthesis occurs mainly in the mitochondria, but there also exists an alternative synthesis route for CDP-diacylglycerol that takes place in the endoplasmic reticulum. This second route may supplement this pathway. All membrane-localized enzymes are coloured dark green in the image. First, dihydroxyacetone phosphate (or glycerone phosphate) from glycolysis is used by the cytosolic enzyme glycerol-3-phosphate dehydrogenase [NAD(+)] to synthesize sn-glycerol 3-phosphate. Second, the mitochondrial outer membrane enzyme glycerol-3-phosphate acyltransferase esterifies an acyl-group to the sn-1 position of sn-glycerol 3-phosphate to form 1-acyl-sn-glycerol 3-phosphate (lysophosphatidic acid or LPA). Third, the enzyme 1-acyl-sn-glycerol-3-phosphate acyltransferase converts LPA into phosphatidic acid (PA or 1,2-diacyl-sn-glycerol 3-phosphate) by esterifying an acyl-group to the sn-2 position of the glycerol backbone. PA is then transferred to the inner mitochondrial membrane to continue cardiolipin synthesis. Fourth, magnesium-dependent phosphatidate cytidylyltransferase catalyzes the conversion of PA into CDP-diacylglycerol. Fifth, CDP-diacylglycerol--glycerol-3-phosphate 3-phosphatidyltransferase synthesizes phosphatidylglycerophosphate (PGP). Sixth, phosphatidylglycerophosphatase and protein-tyrosine phosphatase dephosphorylates PGP to form phosphatidylglycerol (PG). Last, cardiolipin synthase catalyzes the synthesis of cardiolipin by transferring a phosphatidyl group from a second CDP-diacylglycerol to PG. It requires a divalent metal cation cofactor.

Reactions
1. NADH + Dihydroxyacetone phosphate + Hydrogen Ion => NAD + Glycerol 3-phosphate; enzyme: Glycerol-3-phosphate dehydrogenase [NAD(+)], cytoplasmic (GPD1)
2. Stearoyl-CoA + Glycerol 3-phosphate => Coenzyme A + LPA(18:0/0:0); enzyme: Dihydroxyacetone phosphate acyltransferase (GNPAT)
3. LPA(18:0/0:0) + cis-Vaccenoyl-CoA => Coenzyme A + PA(18:0/18:1(11Z)); enzyme: 1-acyl-sn-glycerol-3-phosphate acyltransferase delta (AGPAT4)
4. Transport: PA(18:0/18:1(11Z)) [Mitochondrial Outer Membrane] => PA(18:0/18:1(11Z)) [Mitochondrial Inner Membrane]
5. Cytidine triphosphate + PA(18:0/18:1(11Z)) => CDP-DG(18:0/18:1(11Z)) + Pyrophosphate; enzyme: Phosphatidate cytidylyltransferase 2 (CDS2); EC 2.7.7.41
6. CDP-DG(18:0/18:1(11Z)) + Glycerol 3-phosphate => Cytidine monophosphate + PGP(18:0/18:1(11Z)); enzyme: CDP-diacylglycerol--glycerol-3-phosphate 3-phosphatidyltransferase, mitochondrial (PGS1); EC 2.7.8.5
7. Water + PGP(18:0/18:1(11Z)) => PG(18:0/18:1(11Z)) + Phosphate; enzyme: Protein tyrosine phosphatase, mitochondrial 1 (PTPMT1)
8. PG(18:0/18:1(11Z)) + CDP-DG(18:0/20:4(5Z,8Z,11Z,14Z)) => Cytidine monophosphate + CL(18:0/18:1(11Z)/18:0/20:4(5Z,8Z,11Z,14Z)); enzyme: CRLS1 protein (CRLS1)

Linked pathways
Glycolysis via Dihydroxyacetone phosphate

Proteins
Glycerol-3-phosphate dehydrogenase [NAD(+)], cytoplasmic (GPD1, Q5EA88); Phosphatidate cytidylyltransferase 2 (CDS2, A0JNC1); Dihydroxyacetone phosphate acyltransferase (GNPAT, A4IF87); CDP-diacylglycerol--glycerol-3-phosphate 3-phosphatidyltransferase, mitochondrial (PGS1, Q2KJ28); CRLS1 protein (CRLS1, A5PJS7); Protein tyrosine phosphatase, mitochondrial 1 (PTPMT1, Q2NKZ7); 1-acyl-sn-glycerol-3-phosphate acyltransferase delta (AGPAT4, Q5E9R2)

Metabolites
CDP-DG(18:0/18:1(11Z)); CDP-DG(18:0/20:4(5Z,8Z,11Z,14Z)); CL(18:0/18:1(11Z)/18:0/20:4(5Z,8Z,11Z,14Z)); Coenzyme A; Cytidine monophosphate; Cytidine triphosphate; Dihydroxyacetone phosphate; Glycerol 3-phosphate; Hydrogen Ion; LPA(18:0/0:0); NAD; NADH; PA(18:0/18:1(11Z)); PG(18:0/18:1(11Z)); PGP(18:0/18:1(11Z)); Phosphate; Pyrophosphate; Stearoyl-CoA; Water; cis-Vaccenoyl-CoA